modelKMX_COL (edkerk/pcSecYeastSpecies): Transport (part 90 of 111)
Organism: an organism or community that the file does not name
21465 reactions and 269 genes.
The model file names no subsystems; reactions are grouped by the subsystem or pathway that their identifiers have in BiGG, VMH, KEGG or MetaCyc, so a group may be only a fragment of its pathway.

16407. active diffusion: L-methionine [c]=>[e] (r_1260_4)
   ATP [cytoplasm] + H2O [cytoplasm] + L-methionine [cytoplasm] => H+ [cytoplasm] + ADP [cytoplasm] + phosphate [cytoplasm] + L-methionine [extracellular]
   Genes: KLMA_50118

16408. symport: H+, L-methionine [e]=>[c] (r_1369_1)
   H+ [extracellular] + L-methionine [extracellular] => H+ [cytoplasm] + L-methionine [cytoplasm]
   Genes: KLMA_50040

16409. active diffusion: L-methionine [c]=>[e] (r_1260_5)
   ATP [cytoplasm] + H2O [cytoplasm] + L-methionine [cytoplasm] => H+ [cytoplasm] + ADP [cytoplasm] + phosphate [cytoplasm] + L-methionine [extracellular]
   Genes: KLMA_70191

16410. symport: H+, L-methionine [e]=>[c] (r_1369_10)
   H+ [extracellular] + L-methionine [extracellular] => H+ [cytoplasm] + L-methionine [cytoplasm]
   Genes: KLMA_20833

16411. active diffusion: L-methionine [c]=>[e] (r_1260_6)
   ATP [cytoplasm] + H2O [cytoplasm] + L-methionine [cytoplasm] => H+ [cytoplasm] + ADP [cytoplasm] + phosphate [cytoplasm] + L-methionine [extracellular]
   Genes: KLMA_40244

16412. symport: H+, L-methionine [e]=>[c] (r_1369_11)
   H+ [extracellular] + L-methionine [extracellular] => H+ [cytoplasm] + L-methionine [cytoplasm]
   Genes: KLMA_50637

16413. active diffusion: L-methionine [c]=>[e] (r_1260_7)
   ATP [cytoplasm] + H2O [cytoplasm] + L-methionine [cytoplasm] => H+ [cytoplasm] + ADP [cytoplasm] + phosphate [cytoplasm] + L-methionine [extracellular]
   Genes: KLMA_40245

16414. symport: H+, L-methionine [e]=>[c] (r_1369_12)
   H+ [extracellular] + L-methionine [extracellular] => H+ [cytoplasm] + L-methionine [cytoplasm]
   Genes: KLMA_10106

16415. active diffusion: L-methionine [c]=>[e] (r_1260_8)
   ATP [cytoplasm] + H2O [cytoplasm] + L-methionine [cytoplasm] => H+ [cytoplasm] + ADP [cytoplasm] + phosphate [cytoplasm] + L-methionine [extracellular]
   Genes: KLMA_10653

16416. symport: H+, L-methionine [e]=>[c] (r_1369_13)
   H+ [extracellular] + L-methionine [extracellular] => H+ [cytoplasm] + L-methionine [cytoplasm]
   Genes: KLMA_60074

16417. active diffusion: L-methionine [c]=>[e] (r_1260_9)
   ATP [cytoplasm] + H2O [cytoplasm] + L-methionine [cytoplasm] => H+ [cytoplasm] + ADP [cytoplasm] + phosphate [cytoplasm] + L-methionine [extracellular]
   Genes: KLMA_10710

16418. symport: H+, L-methionine [e]=>[c] (r_1369_14)
   H+ [extracellular] + L-methionine [extracellular] => H+ [cytoplasm] + L-methionine [cytoplasm]
   Genes: KLMA_10394

16419. antiport: H+ vs L-methionine [e]<=>[c] (r_1465_10_rvs)
   L-methionine [cytoplasm] + H+ [extracellular] => H+ [cytoplasm] + L-methionine [extracellular]
   Genes: KLMA_30001

16420. symport: H+, L-methionine [e]=>[c] (r_1369_15)
   H+ [extracellular] + L-methionine [extracellular] => H+ [cytoplasm] + L-methionine [cytoplasm]
   Genes: KLMA_10071

16421. antiport: H+ vs L-methionine [e]<=>[c] (r_1465_11_rvs)
   L-methionine [cytoplasm] + H+ [extracellular] => H+ [cytoplasm] + L-methionine [extracellular]
   Genes: KLMA_50001

16422. symport: H+, L-methionine [e]=>[c] (r_1369_16)
   H+ [extracellular] + L-methionine [extracellular] => H+ [cytoplasm] + L-methionine [cytoplasm]
   Genes: KLMA_80054

16423. antiport: H+ vs L-methionine [e]<=>[c] (r_1465_12_rvs)
   L-methionine [cytoplasm] + H+ [extracellular] => H+ [cytoplasm] + L-methionine [extracellular]
   Genes: KLMA_60558

16424. symport: H+, L-methionine [e]=>[c] (r_1369_17)
   H+ [extracellular] + L-methionine [extracellular] => H+ [cytoplasm] + L-methionine [cytoplasm]
   Genes: KLMA_30509

16425. antiport: H+ vs L-methionine [e]<=>[c] (r_1465_13_rvs)
   L-methionine [cytoplasm] + H+ [extracellular] => H+ [cytoplasm] + L-methionine [extracellular]
   Genes: KLMA_70001

16426. symport: H+, L-methionine [e]=>[c] (r_1369_18)
   H+ [extracellular] + L-methionine [extracellular] => H+ [cytoplasm] + L-methionine [cytoplasm]
   Genes: KLMA_10107

16427. antiport: H+ vs L-methionine [e]<=>[c] (r_1465_14_rvs)
   L-methionine [cytoplasm] + H+ [extracellular] => H+ [cytoplasm] + L-methionine [extracellular]
   Genes: KLMA_20366

16428. symport: H+, L-methionine [e]=>[c] (r_1369_19)
   H+ [extracellular] + L-methionine [extracellular] => H+ [cytoplasm] + L-methionine [cytoplasm]
   Genes: KLMA_30073

16429. antiport: H+ vs L-methionine [e]<=>[c] (r_1465_15_rvs)
   L-methionine [cytoplasm] + H+ [extracellular] => H+ [cytoplasm] + L-methionine [extracellular]
   Genes: KLMA_30073

16430. symport: H+, L-methionine [e]=>[c] (r_1369_2)
   H+ [extracellular] + L-methionine [extracellular] => H+ [cytoplasm] + L-methionine [cytoplasm]
   Genes: KLMA_70214

16431. antiport: H+ vs L-methionine [e]<=>[c] (r_1465_16_rvs)
   L-methionine [cytoplasm] + H+ [extracellular] => H+ [cytoplasm] + L-methionine [extracellular]
   Genes: KLMA_50233

16432. symport: H+, L-methionine [e]=>[c] (r_1369_20)
   H+ [extracellular] + L-methionine [extracellular] => H+ [cytoplasm] + L-methionine [cytoplasm]
   Genes: KLMA_80416

16433. antiport: H+ vs L-methionine [e]<=>[c] (r_1465_17_rvs)
   L-methionine [cytoplasm] + H+ [extracellular] => H+ [cytoplasm] + L-methionine [extracellular]
   Genes: KLMA_50232

16434. symport: H+, L-methionine [e]=>[c] (r_1369_21)
   H+ [extracellular] + L-methionine [extracellular] => H+ [cytoplasm] + L-methionine [cytoplasm]
   Genes: KLMA_30017

16435. antiport: H+ vs L-methionine [e]<=>[c] (r_1465_18_rvs)
   L-methionine [cytoplasm] + H+ [extracellular] => H+ [cytoplasm] + L-methionine [extracellular]
   Genes: KLMA_10532

16436. symport: H+, L-methionine [e]=>[c] (r_1369_22)
   H+ [extracellular] + L-methionine [extracellular] => H+ [cytoplasm] + L-methionine [cytoplasm]
   Genes: KLMA_60221

16437. antiport: H+ vs L-methionine [e]<=>[c] (r_1465_19_rvs)
   L-methionine [cytoplasm] + H+ [extracellular] => H+ [cytoplasm] + L-methionine [extracellular]
   Genes: KLMA_40096

16438. symport: H+, L-methionine [e]=>[c] (r_1369_23)
   H+ [extracellular] + L-methionine [extracellular] => H+ [cytoplasm] + L-methionine [cytoplasm]
   Genes: KLMA_50232

16439. antiport: H+ vs L-methionine [e]<=>[c] (r_1465_1_rvs)
   L-methionine [cytoplasm] + H+ [extracellular] => H+ [cytoplasm] + L-methionine [extracellular]
   Genes: KLMA_80174

16440. symport: H+, L-methionine [e]=>[c] (r_1369_24)
   H+ [extracellular] + L-methionine [extracellular] => H+ [cytoplasm] + L-methionine [cytoplasm]
   Genes: KLMA_30352

16441. antiport: H+ vs L-methionine [e]<=>[c] (r_1465_20_rvs)
   L-methionine [cytoplasm] + H+ [extracellular] => H+ [cytoplasm] + L-methionine [extracellular]
   Genes: KLMA_20544

16442. symport: H+, L-methionine [e]=>[c] (r_1369_25)
   H+ [extracellular] + L-methionine [extracellular] => H+ [cytoplasm] + L-methionine [cytoplasm]
   Genes: KLMA_50507

16443. antiport: H+ vs L-methionine [e]<=>[c] (r_1465_21_rvs)
   L-methionine [cytoplasm] + H+ [extracellular] => H+ [cytoplasm] + L-methionine [extracellular]
   Genes: KLMA_20151

16444. symport: H+, L-methionine [e]=>[c] (r_1369_26)
   H+ [extracellular] + L-methionine [extracellular] => H+ [cytoplasm] + L-methionine [cytoplasm]
   Genes: KLMA_10532

16445. antiport: H+ vs L-methionine [e]<=>[c] (r_1465_22_rvs)
   L-methionine [cytoplasm] + H+ [extracellular] => H+ [cytoplasm] + L-methionine [extracellular]
   Genes: KLMA_40084

16446. symport: H+, L-methionine [e]=>[c] (r_1369_27)
   H+ [extracellular] + L-methionine [extracellular] => H+ [cytoplasm] + L-methionine [cytoplasm]
   Genes: KLMA_10386

16447. antiport: H+ vs L-methionine [e]<=>[c] (r_1465_23_rvs)
   L-methionine [cytoplasm] + H+ [extracellular] => H+ [cytoplasm] + L-methionine [extracellular]
   Genes: KLMA_50139

16448. symport: H+, L-methionine [e]=>[c] (r_1369_28)
   H+ [extracellular] + L-methionine [extracellular] => H+ [cytoplasm] + L-methionine [cytoplasm]
   Genes: KLMA_70384

16449. antiport: H+ vs L-methionine [e]<=>[c] (r_1465_2_rvs)
   L-methionine [cytoplasm] + H+ [extracellular] => H+ [cytoplasm] + L-methionine [extracellular]
   Genes: KLMA_40123

16450. symport: H+, L-methionine [e]=>[c] (r_1369_29)
   H+ [extracellular] + L-methionine [extracellular] => H+ [cytoplasm] + L-methionine [cytoplasm]
   Genes: KLMA_80006

16451. antiport: H+ vs L-methionine [e]<=>[c] (r_1465_3_rvs)
   L-methionine [cytoplasm] + H+ [extracellular] => H+ [cytoplasm] + L-methionine [extracellular]
   Genes: KLMA_60074

16452. symport: H+, L-methionine [e]=>[c] (r_1369_3)
   H+ [extracellular] + L-methionine [extracellular] => H+ [cytoplasm] + L-methionine [cytoplasm]
   Genes: KLMA_10102

16453. antiport: H+ vs L-methionine [e]<=>[c] (r_1465_4_rvs)
   L-methionine [cytoplasm] + H+ [extracellular] => H+ [cytoplasm] + L-methionine [extracellular]
   Genes: KLMA_10789

16454. symport: H+, L-methionine [e]=>[c] (r_1369_30)
   H+ [extracellular] + L-methionine [extracellular] => H+ [cytoplasm] + L-methionine [cytoplasm]
   Genes: KLMA_80007

16455. antiport: H+ vs L-methionine [e]<=>[c] (r_1465_5_rvs)
   L-methionine [cytoplasm] + H+ [extracellular] => H+ [cytoplasm] + L-methionine [extracellular]
   Genes: KLMA_10394

16456. symport: H+, L-methionine [e]=>[c] (r_1369_31)
   H+ [extracellular] + L-methionine [extracellular] => H+ [cytoplasm] + L-methionine [cytoplasm]
   Genes: KLMA_60557

16457. antiport: H+ vs L-methionine [e]<=>[c] (r_1465_6_rvs)
   L-methionine [cytoplasm] + H+ [extracellular] => H+ [cytoplasm] + L-methionine [extracellular]
   Genes: KLMA_10071

16458. symport: H+, L-methionine [e]=>[c] (r_1369_4)
   H+ [extracellular] + L-methionine [extracellular] => H+ [cytoplasm] + L-methionine [cytoplasm]
   Genes: KLMA_70424

16459. antiport: H+ vs L-methionine [e]<=>[c] (r_1465_7_rvs)
   L-methionine [cytoplasm] + H+ [extracellular] => H+ [cytoplasm] + L-methionine [extracellular]
   Genes: KLMA_80054

16460. symport: H+, L-methionine [e]=>[c] (r_1369_5)
   H+ [extracellular] + L-methionine [extracellular] => H+ [cytoplasm] + L-methionine [cytoplasm]
   Genes: KLMA_80233

16461. antiport: H+ vs L-methionine [e]<=>[c] (r_1465_8_rvs)
   L-methionine [cytoplasm] + H+ [extracellular] => H+ [cytoplasm] + L-methionine [extracellular]
   Genes: KLMA_80071

16462. symport: H+, L-methionine [e]=>[c] (r_1369_6)
   H+ [extracellular] + L-methionine [extracellular] => H+ [cytoplasm] + L-methionine [cytoplasm]
   Genes: KLMA_70152

16463. antiport: H+ vs L-methionine [e]<=>[c] (r_1465_9_rvs)
   L-methionine [cytoplasm] + H+ [extracellular] => H+ [cytoplasm] + L-methionine [extracellular]
   Genes: KLMA_10009

16464. symport: H+, L-methionine [e]=>[c] (r_1369_7)
   H+ [extracellular] + L-methionine [extracellular] => H+ [cytoplasm] + L-methionine [cytoplasm]
   Genes: KLMA_80122

16465. L-methionine transporting into mitochondrion (r_1953)
   L-methionine [cytoplasm] => L-methionine [mitochondrion]

16466. symport: H+, L-methionine [e]=>[c] (r_1369_8)
   H+ [extracellular] + L-methionine [extracellular] => H+ [cytoplasm] + L-methionine [cytoplasm]
   Genes: KLMA_40123

16467. symport: H+, L-methionine [e]=>[c] (r_1369_9)
   H+ [extracellular] + L-methionine [extracellular] => H+ [cytoplasm] + L-methionine [cytoplasm]
   Genes: KLMA_10005

16468. antiport: H+ vs L-methionine [e]<=>[c] (r_1465_10_fwd)
   H+ [cytoplasm] + L-methionine [extracellular] => L-methionine [cytoplasm] + H+ [extracellular]
   Genes: KLMA_30001

16469. antiport: H+ vs L-methionine [e]<=>[c] (r_1465_11_fwd)
   H+ [cytoplasm] + L-methionine [extracellular] => L-methionine [cytoplasm] + H+ [extracellular]
   Genes: KLMA_50001

16470. antiport: H+ vs L-methionine [e]<=>[c] (r_1465_12_fwd)
   H+ [cytoplasm] + L-methionine [extracellular] => L-methionine [cytoplasm] + H+ [extracellular]
   Genes: KLMA_60558

16471. antiport: H+ vs L-methionine [e]<=>[c] (r_1465_13_fwd)
   H+ [cytoplasm] + L-methionine [extracellular] => L-methionine [cytoplasm] + H+ [extracellular]
   Genes: KLMA_70001

16472. antiport: H+ vs L-methionine [e]<=>[c] (r_1465_14_fwd)
   H+ [cytoplasm] + L-methionine [extracellular] => L-methionine [cytoplasm] + H+ [extracellular]
   Genes: KLMA_20366

16473. antiport: H+ vs L-methionine [e]<=>[c] (r_1465_15_fwd)
   H+ [cytoplasm] + L-methionine [extracellular] => L-methionine [cytoplasm] + H+ [extracellular]
   Genes: KLMA_30073

16474. antiport: H+ vs L-methionine [e]<=>[c] (r_1465_16_fwd)
   H+ [cytoplasm] + L-methionine [extracellular] => L-methionine [cytoplasm] + H+ [extracellular]
   Genes: KLMA_50233

16475. antiport: H+ vs L-methionine [e]<=>[c] (r_1465_17_fwd)
   H+ [cytoplasm] + L-methionine [extracellular] => L-methionine [cytoplasm] + H+ [extracellular]
   Genes: KLMA_50232

16476. antiport: H+ vs L-methionine [e]<=>[c] (r_1465_18_fwd)
   H+ [cytoplasm] + L-methionine [extracellular] => L-methionine [cytoplasm] + H+ [extracellular]
   Genes: KLMA_10532

16477. antiport: H+ vs L-methionine [e]<=>[c] (r_1465_19_fwd)
   H+ [cytoplasm] + L-methionine [extracellular] => L-methionine [cytoplasm] + H+ [extracellular]
   Genes: KLMA_40096

16478. antiport: H+ vs L-methionine [e]<=>[c] (r_1465_1_fwd)
   H+ [cytoplasm] + L-methionine [extracellular] => L-methionine [cytoplasm] + H+ [extracellular]
   Genes: KLMA_80174

16479. antiport: H+ vs L-methionine [e]<=>[c] (r_1465_20_fwd)
   H+ [cytoplasm] + L-methionine [extracellular] => L-methionine [cytoplasm] + H+ [extracellular]
   Genes: KLMA_20544

16480. antiport: H+ vs L-methionine [e]<=>[c] (r_1465_21_fwd)
   H+ [cytoplasm] + L-methionine [extracellular] => L-methionine [cytoplasm] + H+ [extracellular]
   Genes: KLMA_20151

16481. antiport: H+ vs L-methionine [e]<=>[c] (r_1465_22_fwd)
   H+ [cytoplasm] + L-methionine [extracellular] => L-methionine [cytoplasm] + H+ [extracellular]
   Genes: KLMA_40084

16482. antiport: H+ vs L-methionine [e]<=>[c] (r_1465_23_fwd)
   H+ [cytoplasm] + L-methionine [extracellular] => L-methionine [cytoplasm] + H+ [extracellular]
   Genes: KLMA_50139

16483. antiport: H+ vs L-methionine [e]<=>[c] (r_1465_2_fwd)
   H+ [cytoplasm] + L-methionine [extracellular] => L-methionine [cytoplasm] + H+ [extracellular]
   Genes: KLMA_40123

16484. antiport: H+ vs L-methionine [e]<=>[c] (r_1465_3_fwd)
   H+ [cytoplasm] + L-methionine [extracellular] => L-methionine [cytoplasm] + H+ [extracellular]
   Genes: KLMA_60074

16485. antiport: H+ vs L-methionine [e]<=>[c] (r_1465_4_fwd)
   H+ [cytoplasm] + L-methionine [extracellular] => L-methionine [cytoplasm] + H+ [extracellular]
   Genes: KLMA_10789

16486. antiport: H+ vs L-methionine [e]<=>[c] (r_1465_5_fwd)
   H+ [cytoplasm] + L-methionine [extracellular] => L-methionine [cytoplasm] + H+ [extracellular]
   Genes: KLMA_10394

16487. antiport: H+ vs L-methionine [e]<=>[c] (r_1465_6_fwd)
   H+ [cytoplasm] + L-methionine [extracellular] => L-methionine [cytoplasm] + H+ [extracellular]
   Genes: KLMA_10071

16488. antiport: H+ vs L-methionine [e]<=>[c] (r_1465_7_fwd)
   H+ [cytoplasm] + L-methionine [extracellular] => L-methionine [cytoplasm] + H+ [extracellular]
   Genes: KLMA_80054

16489. antiport: H+ vs L-methionine [e]<=>[c] (r_1465_8_fwd)
   H+ [cytoplasm] + L-methionine [extracellular] => L-methionine [cytoplasm] + H+ [extracellular]
   Genes: KLMA_80071

16490. antiport: H+ vs L-methionine [e]<=>[c] (r_1465_9_fwd)
   H+ [cytoplasm] + L-methionine [extracellular] => L-methionine [cytoplasm] + H+ [extracellular]
   Genes: KLMA_10009

16491. diffusion: L-methionine [e]=>[c] (r_1662)
   L-methionine [extracellular] => L-methionine [cytoplasm]
   Genes: KLMA_80416

16492. active diffusion: L-ornithine [c]=>[e] (r_1262_1)
   ATP [cytoplasm] + H2O [cytoplasm] + L-ornithine [cytoplasm] => H+ [cytoplasm] + ADP [cytoplasm] + phosphate [cytoplasm] + L-ornithine [extracellular]
   Genes: KLMA_20471

16493. active diffusion: L-ornithine [e]=>[c] (r_1263_1)
   ATP [cytoplasm] + H2O [cytoplasm] + L-ornithine [extracellular] => H+ [cytoplasm] + ADP [cytoplasm] + phosphate [cytoplasm] + L-ornithine [cytoplasm]
   Genes: KLMA_10655

16494. active diffusion: L-ornithine [c]=>[e] (r_1262_2)
   ATP [cytoplasm] + H2O [cytoplasm] + L-ornithine [cytoplasm] => H+ [cytoplasm] + ADP [cytoplasm] + phosphate [cytoplasm] + L-ornithine [extracellular]
   Genes: KLMA_10655

16495. active diffusion: L-ornithine [e]=>[c] (r_1263_2)
   ATP [cytoplasm] + H2O [cytoplasm] + L-ornithine [extracellular] => H+ [cytoplasm] + ADP [cytoplasm] + phosphate [cytoplasm] + L-ornithine [cytoplasm]
   Genes: KLMA_40244

16496. active diffusion: L-ornithine [c]=>[e] (r_1262_3)
   ATP [cytoplasm] + H2O [cytoplasm] + L-ornithine [cytoplasm] => H+ [cytoplasm] + ADP [cytoplasm] + phosphate [cytoplasm] + L-ornithine [extracellular]
   Genes: KLMA_40244

16497. active diffusion: L-ornithine [e]=>[c] (r_1263_3)
   ATP [cytoplasm] + H2O [cytoplasm] + L-ornithine [extracellular] => H+ [cytoplasm] + ADP [cytoplasm] + phosphate [cytoplasm] + L-ornithine [cytoplasm]
   Genes: KLMA_40245

16498. active diffusion: L-ornithine [c]=>[e] (r_1262_4)
   ATP [cytoplasm] + H2O [cytoplasm] + L-ornithine [cytoplasm] => H+ [cytoplasm] + ADP [cytoplasm] + phosphate [cytoplasm] + L-ornithine [extracellular]
   Genes: KLMA_40245

16499. active diffusion: L-ornithine [e]=>[c] (r_1263_4)
   ATP [cytoplasm] + H2O [cytoplasm] + L-ornithine [extracellular] => H+ [cytoplasm] + ADP [cytoplasm] + phosphate [cytoplasm] + L-ornithine [cytoplasm]
   Genes: KLMA_10653

16500. active diffusion: L-ornithine [c]=>[e] (r_1262_5)
   ATP [cytoplasm] + H2O [cytoplasm] + L-ornithine [cytoplasm] => H+ [cytoplasm] + ADP [cytoplasm] + phosphate [cytoplasm] + L-ornithine [extracellular]
   Genes: KLMA_10653

16501. symport: H+, L-ornithine [e]=>[c] (r_1370_1)
   H+ [extracellular] + L-ornithine [extracellular] => H+ [cytoplasm] + L-ornithine [cytoplasm]
   Genes: KLMA_50040

16502. antiport: H+ vs L-ornithine [c]<=>[m] (r_1466_10_fwd)
   H+ [mitochondrion] + L-ornithine [cytoplasm] => H+ [cytoplasm] + L-ornithine [mitochondrion]
   Genes: KLMA_80068

16503. antiport: H+ vs L-ornithine [c]<=>[m] (r_1466_10_rvs)
   H+ [cytoplasm] + L-ornithine [mitochondrion] => H+ [mitochondrion] + L-ornithine [cytoplasm]
   Genes: KLMA_80068

16504. antiport: H+ vs L-ornithine [c]<=>[m] (r_1466_1_fwd)
   H+ [mitochondrion] + L-ornithine [cytoplasm] => H+ [cytoplasm] + L-ornithine [mitochondrion]
   Genes: KLMA_70354

16505. antiport: H+ vs L-ornithine [c]<=>[m] (r_1466_1_rvs)
   H+ [cytoplasm] + L-ornithine [mitochondrion] => H+ [mitochondrion] + L-ornithine [cytoplasm]
   Genes: KLMA_70354

16506. antiport: H+ vs L-ornithine [c]<=>[m] (r_1466_2_fwd)
   H+ [mitochondrion] + L-ornithine [cytoplasm] => H+ [cytoplasm] + L-ornithine [mitochondrion]
   Genes: KLMA_60531

16507. antiport: H+ vs L-ornithine [c]<=>[m] (r_1466_2_rvs)
   H+ [cytoplasm] + L-ornithine [mitochondrion] => H+ [mitochondrion] + L-ornithine [cytoplasm]
   Genes: KLMA_60531

16508. antiport: H+ vs L-ornithine [c]<=>[m] (r_1466_3_fwd)
   H+ [mitochondrion] + L-ornithine [cytoplasm] => H+ [cytoplasm] + L-ornithine [mitochondrion]
   Genes: KLMA_60338

16509. antiport: H+ vs L-ornithine [c]<=>[m] (r_1466_3_rvs)
   H+ [cytoplasm] + L-ornithine [mitochondrion] => H+ [mitochondrion] + L-ornithine [cytoplasm]
   Genes: KLMA_60338

16510. antiport: H+ vs L-ornithine [c]<=>[m] (r_1466_4_fwd)
   H+ [mitochondrion] + L-ornithine [cytoplasm] => H+ [cytoplasm] + L-ornithine [mitochondrion]
   Genes: KLMA_60041

16511. antiport: H+ vs L-ornithine [c]<=>[m] (r_1466_4_rvs)
   H+ [cytoplasm] + L-ornithine [mitochondrion] => H+ [mitochondrion] + L-ornithine [cytoplasm]
   Genes: KLMA_60041

16512. antiport: H+ vs L-ornithine [c]<=>[m] (r_1466_5_fwd)
   H+ [mitochondrion] + L-ornithine [cytoplasm] => H+ [cytoplasm] + L-ornithine [mitochondrion]
   Genes: KLMA_30093

16513. antiport: H+ vs L-ornithine [c]<=>[m] (r_1466_5_rvs)
   H+ [cytoplasm] + L-ornithine [mitochondrion] => H+ [mitochondrion] + L-ornithine [cytoplasm]
   Genes: KLMA_30093

16514. antiport: H+ vs L-ornithine [c]<=>[m] (r_1466_6_fwd)
   H+ [mitochondrion] + L-ornithine [cytoplasm] => H+ [cytoplasm] + L-ornithine [mitochondrion]
   Genes: KLMA_20795

16515. antiport: H+ vs L-ornithine [c]<=>[m] (r_1466_6_rvs)
   H+ [cytoplasm] + L-ornithine [mitochondrion] => H+ [mitochondrion] + L-ornithine [cytoplasm]
   Genes: KLMA_20795

16516. antiport: H+ vs L-ornithine [c]<=>[m] (r_1466_7_fwd)
   H+ [mitochondrion] + L-ornithine [cytoplasm] => H+ [cytoplasm] + L-ornithine [mitochondrion]
   Genes: KLMA_20485

16517. antiport: H+ vs L-ornithine [c]<=>[m] (r_1466_7_rvs)
   H+ [cytoplasm] + L-ornithine [mitochondrion] => H+ [mitochondrion] + L-ornithine [cytoplasm]
   Genes: KLMA_20485

16518. antiport: H+ vs L-ornithine [c]<=>[m] (r_1466_8_fwd)
   H+ [mitochondrion] + L-ornithine [cytoplasm] => H+ [cytoplasm] + L-ornithine [mitochondrion]
   Genes: KLMA_20592

16519. antiport: H+ vs L-ornithine [c]<=>[m] (r_1466_8_rvs)
   H+ [cytoplasm] + L-ornithine [mitochondrion] => H+ [mitochondrion] + L-ornithine [cytoplasm]
   Genes: KLMA_20592

16520. antiport: H+ vs L-ornithine [c]<=>[m] (r_1466_9_fwd)
   H+ [mitochondrion] + L-ornithine [cytoplasm] => H+ [cytoplasm] + L-ornithine [mitochondrion]
   Genes: KLMA_50433

16521. antiport: H+ vs L-ornithine [c]<=>[m] (r_1466_9_rvs)
   H+ [cytoplasm] + L-ornithine [mitochondrion] => H+ [mitochondrion] + L-ornithine [cytoplasm]
   Genes: KLMA_50433

16522. antiport: H+ vs L-ornithine [e]<=>[c] (r_1467_10_rvs)
   H+ [extracellular] + L-ornithine [cytoplasm] => H+ [cytoplasm] + L-ornithine [extracellular]
   Genes: KLMA_70001

16523. symport: H+, L-ornithine [e]=>[c] (r_1370_10)
   H+ [extracellular] + L-ornithine [extracellular] => H+ [cytoplasm] + L-ornithine [cytoplasm]
   Genes: KLMA_30073

16524. antiport: H+ vs L-ornithine [e]<=>[c] (r_1467_11_rvs)
   H+ [extracellular] + L-ornithine [cytoplasm] => H+ [cytoplasm] + L-ornithine [extracellular]
   Genes: KLMA_60041

16525. symport: H+, L-ornithine [e]=>[c] (r_1370_11)
   H+ [extracellular] + L-ornithine [extracellular] => H+ [cytoplasm] + L-ornithine [cytoplasm]
   Genes: KLMA_30017

16526. antiport: H+ vs L-ornithine [e]<=>[c] (r_1467_12_rvs)
   H+ [extracellular] + L-ornithine [cytoplasm] => H+ [cytoplasm] + L-ornithine [extracellular]
   Genes: KLMA_30093

16527. symport: H+, L-ornithine [e]=>[c] (r_1370_12)
   H+ [extracellular] + L-ornithine [extracellular] => H+ [cytoplasm] + L-ornithine [cytoplasm]
   Genes: KLMA_60221

16528. antiport: H+ vs L-ornithine [e]<=>[c] (r_1467_13_rvs)
   H+ [extracellular] + L-ornithine [cytoplasm] => H+ [cytoplasm] + L-ornithine [extracellular]
   Genes: KLMA_20795

16529. symport: H+, L-ornithine [e]=>[c] (r_1370_13)
   H+ [extracellular] + L-ornithine [extracellular] => H+ [cytoplasm] + L-ornithine [cytoplasm]
   Genes: KLMA_50232

16530. antiport: H+ vs L-ornithine [e]<=>[c] (r_1467_14_rvs)
   H+ [extracellular] + L-ornithine [cytoplasm] => H+ [cytoplasm] + L-ornithine [extracellular]
   Genes: KLMA_20485

16531. symport: H+, L-ornithine [e]=>[c] (r_1370_14)
   H+ [extracellular] + L-ornithine [extracellular] => H+ [cytoplasm] + L-ornithine [cytoplasm]
   Genes: KLMA_30352

16532. antiport: H+ vs L-ornithine [e]<=>[c] (r_1467_15_rvs)
   H+ [extracellular] + L-ornithine [cytoplasm] => H+ [cytoplasm] + L-ornithine [extracellular]
   Genes: KLMA_20592

16533. symport: H+, L-ornithine [e]=>[c] (r_1370_15)
   H+ [extracellular] + L-ornithine [extracellular] => H+ [cytoplasm] + L-ornithine [cytoplasm]
   Genes: KLMA_50507

16534. antiport: H+ vs L-ornithine [e]<=>[c] (r_1467_16_rvs)
   H+ [extracellular] + L-ornithine [cytoplasm] => H+ [cytoplasm] + L-ornithine [extracellular]
   Genes: KLMA_50233

16535. symport: H+, L-ornithine [e]=>[c] (r_1370_16)
   H+ [extracellular] + L-ornithine [extracellular] => H+ [cytoplasm] + L-ornithine [cytoplasm]
   Genes: KLMA_10532

16536. antiport: H+ vs L-ornithine [e]<=>[c] (r_1467_17_rvs)
   H+ [extracellular] + L-ornithine [cytoplasm] => H+ [cytoplasm] + L-ornithine [extracellular]
   Genes: KLMA_50433

16537. symport: H+, L-ornithine [e]=>[c] (r_1370_2)
   H+ [extracellular] + L-ornithine [extracellular] => H+ [cytoplasm] + L-ornithine [cytoplasm]
   Genes: KLMA_70214

16538. antiport: H+ vs L-ornithine [e]<=>[c] (r_1467_18_rvs)
   H+ [extracellular] + L-ornithine [cytoplasm] => H+ [cytoplasm] + L-ornithine [extracellular]
   Genes: KLMA_40096

16539. symport: H+, L-ornithine [e]=>[c] (r_1370_3)
   H+ [extracellular] + L-ornithine [extracellular] => H+ [cytoplasm] + L-ornithine [cytoplasm]
   Genes: KLMA_40123

16540. antiport: H+ vs L-ornithine [e]<=>[c] (r_1467_19_rvs)
   H+ [extracellular] + L-ornithine [cytoplasm] => H+ [cytoplasm] + L-ornithine [extracellular]
   Genes: KLMA_20544

16541. symport: H+, L-ornithine [e]=>[c] (r_1370_4)
   H+ [extracellular] + L-ornithine [extracellular] => H+ [cytoplasm] + L-ornithine [cytoplasm]
   Genes: KLMA_10106

16542. antiport: H+ vs L-ornithine [e]<=>[c] (r_1467_1_rvs)
   H+ [extracellular] + L-ornithine [cytoplasm] => H+ [cytoplasm] + L-ornithine [extracellular]
   Genes: KLMA_70354

16543. symport: H+, L-ornithine [e]=>[c] (r_1370_5)
   H+ [extracellular] + L-ornithine [extracellular] => H+ [cytoplasm] + L-ornithine [cytoplasm]
   Genes: KLMA_60074

16544. antiport: H+ vs L-ornithine [e]<=>[c] (r_1467_20_rvs)
   H+ [extracellular] + L-ornithine [cytoplasm] => H+ [cytoplasm] + L-ornithine [extracellular]
   Genes: KLMA_20151

16545. symport: H+, L-ornithine [e]=>[c] (r_1370_6)
   H+ [extracellular] + L-ornithine [extracellular] => H+ [cytoplasm] + L-ornithine [cytoplasm]
   Genes: KLMA_10394

16546. antiport: H+ vs L-ornithine [e]<=>[c] (r_1467_21_rvs)
   H+ [extracellular] + L-ornithine [cytoplasm] => H+ [cytoplasm] + L-ornithine [extracellular]
   Genes: KLMA_40084

16547. symport: H+, L-ornithine [e]=>[c] (r_1370_7)
   H+ [extracellular] + L-ornithine [extracellular] => H+ [cytoplasm] + L-ornithine [cytoplasm]
   Genes: KLMA_10071

16548. antiport: H+ vs L-ornithine [e]<=>[c] (r_1467_22_rvs)
   H+ [extracellular] + L-ornithine [cytoplasm] => H+ [cytoplasm] + L-ornithine [extracellular]
   Genes: KLMA_50139

16549. symport: H+, L-ornithine [e]=>[c] (r_1370_8)
   H+ [extracellular] + L-ornithine [extracellular] => H+ [cytoplasm] + L-ornithine [cytoplasm]
   Genes: KLMA_80054

16550. antiport: H+ vs L-ornithine [e]<=>[c] (r_1467_23_rvs)
   H+ [extracellular] + L-ornithine [cytoplasm] => H+ [cytoplasm] + L-ornithine [extracellular]
   Genes: KLMA_80068

16551. symport: H+, L-ornithine [e]=>[c] (r_1370_9)
   H+ [extracellular] + L-ornithine [extracellular] => H+ [cytoplasm] + L-ornithine [cytoplasm]
   Genes: KLMA_10107

16552. antiport: H+ vs L-ornithine [e]<=>[c] (r_1467_2_rvs)
   H+ [extracellular] + L-ornithine [cytoplasm] => H+ [cytoplasm] + L-ornithine [extracellular]
   Genes: KLMA_80174

16553. antiport: H+ vs L-ornithine [e]<=>[c] (r_1467_10_fwd)
   H+ [cytoplasm] + L-ornithine [extracellular] => H+ [extracellular] + L-ornithine [cytoplasm]
   Genes: KLMA_70001

16554. antiport: H+ vs L-ornithine [e]<=>[c] (r_1467_3_rvs)
   H+ [extracellular] + L-ornithine [cytoplasm] => H+ [cytoplasm] + L-ornithine [extracellular]
   Genes: KLMA_10789

16555. antiport: H+ vs L-ornithine [e]<=>[c] (r_1467_11_fwd)
   H+ [cytoplasm] + L-ornithine [extracellular] => H+ [extracellular] + L-ornithine [cytoplasm]
   Genes: KLMA_60041

16556. antiport: H+ vs L-ornithine [e]<=>[c] (r_1467_4_rvs)
   H+ [extracellular] + L-ornithine [cytoplasm] => H+ [cytoplasm] + L-ornithine [extracellular]
   Genes: KLMA_60531

16557. antiport: H+ vs L-ornithine [e]<=>[c] (r_1467_12_fwd)
   H+ [cytoplasm] + L-ornithine [extracellular] => H+ [extracellular] + L-ornithine [cytoplasm]
   Genes: KLMA_30093

16558. antiport: H+ vs L-ornithine [e]<=>[c] (r_1467_5_rvs)
   H+ [extracellular] + L-ornithine [cytoplasm] => H+ [cytoplasm] + L-ornithine [extracellular]
   Genes: KLMA_80071

16559. antiport: H+ vs L-ornithine [e]<=>[c] (r_1467_13_fwd)
   H+ [cytoplasm] + L-ornithine [extracellular] => H+ [extracellular] + L-ornithine [cytoplasm]
   Genes: KLMA_20795

16560. antiport: H+ vs L-ornithine [e]<=>[c] (r_1467_6_rvs)
   H+ [extracellular] + L-ornithine [cytoplasm] => H+ [cytoplasm] + L-ornithine [extracellular]
   Genes: KLMA_10009

16561. antiport: H+ vs L-ornithine [e]<=>[c] (r_1467_14_fwd)
   H+ [cytoplasm] + L-ornithine [extracellular] => H+ [extracellular] + L-ornithine [cytoplasm]
   Genes: KLMA_20485

16562. antiport: H+ vs L-ornithine [e]<=>[c] (r_1467_7_rvs)
   H+ [extracellular] + L-ornithine [cytoplasm] => H+ [cytoplasm] + L-ornithine [extracellular]
   Genes: KLMA_30001

16563. antiport: H+ vs L-ornithine [e]<=>[c] (r_1467_15_fwd)
   H+ [cytoplasm] + L-ornithine [extracellular] => H+ [extracellular] + L-ornithine [cytoplasm]
   Genes: KLMA_20592

16564. antiport: H+ vs L-ornithine [e]<=>[c] (r_1467_8_rvs)
   H+ [extracellular] + L-ornithine [cytoplasm] => H+ [cytoplasm] + L-ornithine [extracellular]
   Genes: KLMA_50001

16565. antiport: H+ vs L-ornithine [e]<=>[c] (r_1467_16_fwd)
   H+ [cytoplasm] + L-ornithine [extracellular] => H+ [extracellular] + L-ornithine [cytoplasm]
   Genes: KLMA_50233

16566. antiport: H+ vs L-ornithine [e]<=>[c] (r_1467_9_rvs)
   H+ [extracellular] + L-ornithine [cytoplasm] => H+ [cytoplasm] + L-ornithine [extracellular]
   Genes: KLMA_60558

16567. antiport: H+ vs L-ornithine [e]<=>[c] (r_1467_17_fwd)
   H+ [cytoplasm] + L-ornithine [extracellular] => H+ [extracellular] + L-ornithine [cytoplasm]
   Genes: KLMA_50433

16568. antiport: H+ vs L-ornithine [e]<=>[c] (r_1467_18_fwd)
   H+ [cytoplasm] + L-ornithine [extracellular] => H+ [extracellular] + L-ornithine [cytoplasm]
   Genes: KLMA_40096

16569. antiport: H+ vs L-ornithine [e]<=>[c] (r_1467_19_fwd)
   H+ [cytoplasm] + L-ornithine [extracellular] => H+ [extracellular] + L-ornithine [cytoplasm]
   Genes: KLMA_20544

16570. antiport: H+ vs L-ornithine [e]<=>[c] (r_1467_1_fwd)
   H+ [cytoplasm] + L-ornithine [extracellular] => H+ [extracellular] + L-ornithine [cytoplasm]
   Genes: KLMA_70354

16571. antiport: H+ vs L-ornithine [e]<=>[c] (r_1467_20_fwd)
   H+ [cytoplasm] + L-ornithine [extracellular] => H+ [extracellular] + L-ornithine [cytoplasm]
   Genes: KLMA_20151

16572. antiport: H+ vs L-ornithine [e]<=>[c] (r_1467_21_fwd)
   H+ [cytoplasm] + L-ornithine [extracellular] => H+ [extracellular] + L-ornithine [cytoplasm]
   Genes: KLMA_40084

16573. antiport: H+ vs L-ornithine [e]<=>[c] (r_1467_22_fwd)
   H+ [cytoplasm] + L-ornithine [extracellular] => H+ [extracellular] + L-ornithine [cytoplasm]
   Genes: KLMA_50139

16574. antiport: H+ vs L-ornithine [e]<=>[c] (r_1467_23_fwd)
   H+ [cytoplasm] + L-ornithine [extracellular] => H+ [extracellular] + L-ornithine [cytoplasm]
   Genes: KLMA_80068

16575. antiport: H+ vs L-ornithine [e]<=>[c] (r_1467_2_fwd)
   H+ [cytoplasm] + L-ornithine [extracellular] => H+ [extracellular] + L-ornithine [cytoplasm]
   Genes: KLMA_80174

16576. antiport: H+ vs L-ornithine [e]<=>[c] (r_1467_3_fwd)
   H+ [cytoplasm] + L-ornithine [extracellular] => H+ [extracellular] + L-ornithine [cytoplasm]
   Genes: KLMA_10789

16577. antiport: H+ vs L-ornithine [e]<=>[c] (r_1467_4_fwd)
   H+ [cytoplasm] + L-ornithine [extracellular] => H+ [extracellular] + L-ornithine [cytoplasm]
   Genes: KLMA_60531

16578. antiport: H+ vs L-ornithine [e]<=>[c] (r_1467_5_fwd)
   H+ [cytoplasm] + L-ornithine [extracellular] => H+ [extracellular] + L-ornithine [cytoplasm]
   Genes: KLMA_80071

16579. antiport: H+ vs L-ornithine [e]<=>[c] (r_1467_6_fwd)
   H+ [cytoplasm] + L-ornithine [extracellular] => H+ [extracellular] + L-ornithine [cytoplasm]
   Genes: KLMA_10009

16580. antiport: H+ vs L-ornithine [e]<=>[c] (r_1467_7_fwd)
   H+ [cytoplasm] + L-ornithine [extracellular] => H+ [extracellular] + L-ornithine [cytoplasm]
   Genes: KLMA_30001

16581. antiport: H+ vs L-ornithine [e]<=>[c] (r_1467_8_fwd)
   H+ [cytoplasm] + L-ornithine [extracellular] => H+ [extracellular] + L-ornithine [cytoplasm]
   Genes: KLMA_50001

16582. antiport: H+ vs L-ornithine [e]<=>[c] (r_1467_9_fwd)
   H+ [cytoplasm] + L-ornithine [extracellular] => H+ [extracellular] + L-ornithine [cytoplasm]
   Genes: KLMA_60558

16583. active diffusion: L-phenylalanine [c]=>[e] (r_1264_1)
   ATP [cytoplasm] + H2O [cytoplasm] + L-phenylalanine [cytoplasm] => H+ [cytoplasm] + ADP [cytoplasm] + phosphate [cytoplasm] + L-phenylalanine [extracellular]
   Genes: KLMA_20471

16584. active diffusion: L-phenylalanine [e]=>[c] (r_1265_1)
   ATP [cytoplasm] + H2O [cytoplasm] + L-phenylalanine [extracellular] => H+ [cytoplasm] + ADP [cytoplasm] + phosphate [cytoplasm] + L-phenylalanine [cytoplasm]
   Genes: KLMA_10655

16585. active diffusion: L-phenylalanine [c]=>[e] (r_1264_2)
   ATP [cytoplasm] + H2O [cytoplasm] + L-phenylalanine [cytoplasm] => H+ [cytoplasm] + ADP [cytoplasm] + phosphate [cytoplasm] + L-phenylalanine [extracellular]
   Genes: KLMA_10655

16586. active diffusion: L-phenylalanine [e]=>[c] (r_1265_2)
   ATP [cytoplasm] + H2O [cytoplasm] + L-phenylalanine [extracellular] => H+ [cytoplasm] + ADP [cytoplasm] + phosphate [cytoplasm] + L-phenylalanine [cytoplasm]
   Genes: KLMA_40244

16587. active diffusion: L-phenylalanine [c]=>[e] (r_1264_3)
   ATP [cytoplasm] + H2O [cytoplasm] + L-phenylalanine [cytoplasm] => H+ [cytoplasm] + ADP [cytoplasm] + phosphate [cytoplasm] + L-phenylalanine [extracellular]
   Genes: KLMA_40244

16588. active diffusion: L-phenylalanine [e]=>[c] (r_1265_3)
   ATP [cytoplasm] + H2O [cytoplasm] + L-phenylalanine [extracellular] => H+ [cytoplasm] + ADP [cytoplasm] + phosphate [cytoplasm] + L-phenylalanine [cytoplasm]
   Genes: KLMA_40245

16589. active diffusion: L-phenylalanine [c]=>[e] (r_1264_4)
   ATP [cytoplasm] + H2O [cytoplasm] + L-phenylalanine [cytoplasm] => H+ [cytoplasm] + ADP [cytoplasm] + phosphate [cytoplasm] + L-phenylalanine [extracellular]
   Genes: KLMA_40245

16590. active diffusion: L-phenylalanine [e]=>[c] (r_1265_4)
   ATP [cytoplasm] + H2O [cytoplasm] + L-phenylalanine [extracellular] => H+ [cytoplasm] + ADP [cytoplasm] + phosphate [cytoplasm] + L-phenylalanine [cytoplasm]
   Genes: KLMA_10653

16591. active diffusion: L-phenylalanine [c]=>[e] (r_1264_5)
   ATP [cytoplasm] + H2O [cytoplasm] + L-phenylalanine [cytoplasm] => H+ [cytoplasm] + ADP [cytoplasm] + phosphate [cytoplasm] + L-phenylalanine [extracellular]
   Genes: KLMA_10653

16592. symport: H+, L-phenylalanine [e]=>[c] (r_1371_1)
   H+ [extracellular] + L-phenylalanine [extracellular] => H+ [cytoplasm] + L-phenylalanine [cytoplasm]
   Genes: KLMA_50040

16593. antiport: H+ vs L-phenylalanine [e]<=>[c] (r_1468_10_rvs)
   H+ [extracellular] + L-phenylalanine [cytoplasm] => H+ [cytoplasm] + L-phenylalanine [extracellular]
   Genes: KLMA_30001

16594. symport: H+, L-phenylalanine [e]=>[c] (r_1371_10)
   H+ [extracellular] + L-phenylalanine [extracellular] => H+ [cytoplasm] + L-phenylalanine [cytoplasm]
   Genes: KLMA_20833

16595. antiport: H+ vs L-phenylalanine [e]<=>[c] (r_1468_11_rvs)
   H+ [extracellular] + L-phenylalanine [cytoplasm] => H+ [cytoplasm] + L-phenylalanine [extracellular]
   Genes: KLMA_50001

16596. symport: H+, L-phenylalanine [e]=>[c] (r_1371_11)
   H+ [extracellular] + L-phenylalanine [extracellular] => H+ [cytoplasm] + L-phenylalanine [cytoplasm]
   Genes: KLMA_50637

16597. antiport: H+ vs L-phenylalanine [e]<=>[c] (r_1468_12_rvs)
   H+ [extracellular] + L-phenylalanine [cytoplasm] => H+ [cytoplasm] + L-phenylalanine [extracellular]
   Genes: KLMA_60558

16598. symport: H+, L-phenylalanine [e]=>[c] (r_1371_12)
   H+ [extracellular] + L-phenylalanine [extracellular] => H+ [cytoplasm] + L-phenylalanine [cytoplasm]
   Genes: KLMA_10106

16599. antiport: H+ vs L-phenylalanine [e]<=>[c] (r_1468_13_rvs)
   H+ [extracellular] + L-phenylalanine [cytoplasm] => H+ [cytoplasm] + L-phenylalanine [extracellular]
   Genes: KLMA_70001

16600. symport: H+, L-phenylalanine [e]=>[c] (r_1371_13)
   H+ [extracellular] + L-phenylalanine [extracellular] => H+ [cytoplasm] + L-phenylalanine [cytoplasm]
   Genes: KLMA_60074

16601. antiport: H+ vs L-phenylalanine [e]<=>[c] (r_1468_14_rvs)
   H+ [extracellular] + L-phenylalanine [cytoplasm] => H+ [cytoplasm] + L-phenylalanine [extracellular]
   Genes: KLMA_20366

16602. symport: H+, L-phenylalanine [e]=>[c] (r_1371_14)
   H+ [extracellular] + L-phenylalanine [extracellular] => H+ [cytoplasm] + L-phenylalanine [cytoplasm]
   Genes: KLMA_10394

16603. antiport: H+ vs L-phenylalanine [e]<=>[c] (r_1468_15_rvs)
   H+ [extracellular] + L-phenylalanine [cytoplasm] => H+ [cytoplasm] + L-phenylalanine [extracellular]
   Genes: KLMA_30073

16604. symport: H+, L-phenylalanine [e]=>[c] (r_1371_15)
   H+ [extracellular] + L-phenylalanine [extracellular] => H+ [cytoplasm] + L-phenylalanine [cytoplasm]
   Genes: KLMA_10071

16605. antiport: H+ vs L-phenylalanine [e]<=>[c] (r_1468_16_rvs)
   H+ [extracellular] + L-phenylalanine [cytoplasm] => H+ [cytoplasm] + L-phenylalanine [extracellular]
   Genes: KLMA_50233

16606. symport: H+, L-phenylalanine [e]=>[c] (r_1371_16)
   H+ [extracellular] + L-phenylalanine [extracellular] => H+ [cytoplasm] + L-phenylalanine [cytoplasm]
   Genes: KLMA_80054

16607. antiport: H+ vs L-phenylalanine [e]<=>[c] (r_1468_17_rvs)
   H+ [extracellular] + L-phenylalanine [cytoplasm] => H+ [cytoplasm] + L-phenylalanine [extracellular]
   Genes: KLMA_50232

16608. symport: H+, L-phenylalanine [e]=>[c] (r_1371_17)
   H+ [extracellular] + L-phenylalanine [extracellular] => H+ [cytoplasm] + L-phenylalanine [cytoplasm]
   Genes: KLMA_30509

16609. antiport: H+ vs L-phenylalanine [e]<=>[c] (r_1468_18_rvs)
   H+ [extracellular] + L-phenylalanine [cytoplasm] => H+ [cytoplasm] + L-phenylalanine [extracellular]
   Genes: KLMA_10532

16610. symport: H+, L-phenylalanine [e]=>[c] (r_1371_18)
   H+ [extracellular] + L-phenylalanine [extracellular] => H+ [cytoplasm] + L-phenylalanine [cytoplasm]
   Genes: KLMA_10107

16611. antiport: H+ vs L-phenylalanine [e]<=>[c] (r_1468_19_rvs)
   H+ [extracellular] + L-phenylalanine [cytoplasm] => H+ [cytoplasm] + L-phenylalanine [extracellular]
   Genes: KLMA_40096

16612. symport: H+, L-phenylalanine [e]=>[c] (r_1371_19)
   H+ [extracellular] + L-phenylalanine [extracellular] => H+ [cytoplasm] + L-phenylalanine [cytoplasm]
   Genes: KLMA_30073